Exchange and demand reactions in an organism or community that the file does not name
Subsystem of P1_F1 (Mvgnu/glyclact), a genome-scale metabolic model of an organism or community that the file does not name. It holds 368 reactions.

Boundary reactions, extracellular space, both ways: (R)-Propane-1,2-diol; (S)-Propane-1,2-diol; 1,4-alpha-D-glucan; 1,5-Diaminopentane; 2',3'-Cyclic AMP; 2',3'-Cyclic CMP; 2',3'-Cyclic GMP; 2',3'-Cyclic UMP; 2,3-diaminopropionate; 2,5-diketo-D-gluconate; Meso-2,6-Diaminoheptanedioate; 2-Aminoethylphosphonate; 2-Dehydro-3-deoxy-D-gluconate; D-Glycerate 2-phosphate; 3,4-Dihydroxyphenylacetaldehyde; 3 AMP; 3 CMP; Guanosine 3 phosphate; 3-hydroxycinnamic acid; 3-(3-hydroxy-phenyl)propionate; 3-Methylbutanoic acid; 3-Phospho-D-glycerate; 3 UMP; 4-Aminobutanoate; 4-Hydroxy-benzyl alcohol; 4-Hydroxybenzoate; 4-Hydroxyphenylacetaldehyde; 4-Hydroxy-L-threonine; 5-Dehydro-D-gluconate; 5-Methylthio-5-deoxy-D-ribulose 1-phosphate; 5-Methylthio-D-ribose; 6 Aminopenicillanic acid; L-alanine-D-glutamate-meso-2,6-diaminoheptanedioate-D-alanine; L-alanine-D-glutamate-meso-2,6-diaminoheptanedioate; L-alanine-D-glutamate; L-alanine-L-glutamate; 3 Hydroxy 4Z decenic acid; 4-aminobenzoate-glutamate; Acetate; Acetoacetate; Acetaldehyde; N-Acetyl-D-galactosamine 1-phosphate; N-Acetyl-D-galactosamine; N-Acetyl-D-glucosamine 1-phosphate; N-Acetyl-D-glucosamine; N-Acetyl-D-mannosamine; N-Acetylmuramate; N-Acetylneuraminate; Cis-Aconitate; O-Acetyl-L-serine; R Acetoin; Adenine; Adenosine; Agmatine; 2-Oxoglutarate; Beta-Alanine; Ala L asp L; Ala L glu L; Ala-L-Thr-L; D-Alanine; L-Alanine; Ala-Gln; Ala-His; Ala-Leu; D-Alanyl-D-alanine; L-alanylglycine; D-Allose; AMP; N-Acetyl-D-glucosamine(anhydrous)N-Acetylmuramic acid; D Arabinose; L-Arabinose; Arbutin; L-Arginine; L-Ascorbate; L-Asparagine; Arsenite; Arsenate; L-Aspartate; Biotin; Butyrate (n-C4:0); Butanesulfonate; Benzoate; Calcium; Cadmium; Cellobiose; Cys Gly; Choline; Choline sulfate; N,N'-diacetylchitobiose; Citrate; Chloride; Chloramphenicol; CMP; CO2; Carbon monoxide; Co2+; L-Carnitine; Cytosine; Copper; Cu+; Hydrogen cyanide; D-Cysteine; L-Cysteine; Cytidine; Deoxyadenosine; DAMP; Decanoate (n-C10:0); DCMP; Deoxycytidine; Dodecanoate (n-C12:0); DGMP; Deoxyguanosine; Dihydroxyacetone; Diacetyl; DIMP C10H12N4O7P; Deoxyinosine; Dimethyl sulfide; Dimethyl sulfoxide; Dopamine; Doxorubicin; Deoxyribose; DTMP; DUMP; Deoxyuridine; 1-deoxy-D-xylulose; D-Xylonate; Enterochelin; Ethanolamine; Ethanesulfonate; Ethanol; D-Fructose 6-phosphate; Flavin adenine dinucleotide oxidized; Formaldehyde; Fe2+; Iron (Fe3+); Fe(III)dicitrate; 2-3-dihydroxybenzoylserine trimer-Fe-III; Ferric 2,3-dihydroxybenzoylserine; Ferrypyoverdine P putida KT2440 specific; Fe-enterobactin; Generic ferrioxamine-Fe-III; Ferroxamine minus Fe(3); FMN C17H19N4O9P; Formate; Formamide; D-Fructose; D-Fructuronate; L-Fucose; Fumarate; Fusidic acid.

Boundary reactions, extracellular space, both ways: D-Glucose 1-phosphate; Sn-Glycero-3-phosphocholine; Sn-Glycero-3-phosphoethanolamine; Glycerophosphoglycerol; Sn-Glycero-3-phospho-1-inositol; Glycerophosphoserine; D-Glucose 6-phosphate; Alpha-D-Galactose 1-phosphate; Beta D-Galactose; D-Galactose; D Galactosamine C6H13NO5; D-Galactarate; D-Galactonate; L-Galactonate; Galactitol; D-Galacturonate; D-Glucosamine 6-phosphate; D-Glucosamine; Gamma-butyrobetaine; GDP; D-Glucose; Alpha D-glucose; D-Gluconate; D-Glucarate; D-Glucuronate 1-phosphate; D-Glucuronate; L-Glutamine; L-Glutamate; Gly asn L; Gly asp L; Gly-Cys; Glycine; Gly-Gln; Gly glu L; Gly-Leu; Gly-Met; Gly-Phe; Gly pro L C7H12N2O3; Gly-Tyr; D-Glyceraldehyde; Glycine betaine; Glycerol 2-phosphate; Glycerol 3-phosphate; (R)-Glycerate; Glycerol; Glycolate; Glycine-glycine-glutamine tripeptide; GMP; Guanosine; Reduced glutathione; GTP; Guanine; Hydrogen; Hydrogen peroxide; H2O; Hydrogen sulfide; H+; Hexadecanoate (n-C16:0); Hexadecenoate (n-C16:1); Mercury charged 2; L-Histidine; L-Homoserine; Hydroquinone; Hexanoate (n-C6:0); Hypoxanthine; Isocitrate; L-Idonate; L-Isoleucine; IMP; Indole; Myo-Inositol; Inosine; Isethionic acid; Potassium; D-Lactate; L-Lactate; Lactose; L-Leucine; Lipoate; L-Lysine; Lysine-glutamine-glycine tripeptide; L-Lyxose; D-Malate; L-Malate; Maltose; Maltoheptaose; Maltohexaose; Maltotriose; D-Mannose 6-phosphate; D-Mannose; 2(alpha-D-Mannosyl)-D-glycerate; Melibiose; Methanol; Met L ala L C8H16N2O3S; D-Methionine; L-Methionine; 1-O-methyl-Beta-D-glucuronate; L-methionine-R-sulfoxide; L-Methionine Sulfoxide; Magnesium; S-Methyl-L-methionine; Manganese; D-Mannitol; Molybdate; Methanesulfonate; (2R,4S)-2-methyl-2,3,3,4-tetrahydroxytetrahydrofuran; Nitrous oxide; Sodium; Nicotinate; Ammonium; Nickel; NMN; Nitrite; Nitrate; Nitric oxide; Novobiocin; O2; Superoxide anion; Oxaloacetate; Octadecanoate (n-C18:0); Octadecenoate (n-C18:1); Octanoate (n-C8:0); Ornithine; Orotate; Oxalate; Phenylacetic acid; Phenylacetaldehyde; Phenylethyl alcohol; Phenethylamine; Penicillin G C16H18N2O4S; Phosphoenolpyruvate; L-Phenylalanine; Protoheme; Phosphate; (R)-Pantothenate; Propionate (n-C3:0); Propanal; 1-Propanol; Phenylpropanoate; Phosphonate; L-Proline; L-Prolinylglycine; O-Phospho-L-serine; Pseudouridine; Putrescine; Pyridoxamine; Pyridoxal; Pyridoxine; Pyoverdine P putida specific; Pyruvate.

Boundary reactions, extracellular space, both ways: Quinate; Alpha-D-Ribose 5-phosphate; Raffinose; D-Ribose; L-Rhamnose; N Ribosylnicotinamide; Sulfur; D-Sorbitol; Selenate; D-Serine; L-Serine; Serine-glutamine-glycine tripeptide; Siroheme; Shikimate; Selenite; Sulfite; Sulfate; Spermidine; Succinate; Sucrose; Sulfoacetate; D-Tagatose; D-tartrate; L-tartrate; Taurine; Tricarballylate; Thiocyanate; Tetrathionate; Thiamin; L-Threonine; L-Threonine O-3-phosphate; Thymine; Thymidine; Trimethylamine; Trimethylamine N-oxide; Toluene; Trehalose; L-Tryptophan; Thiosulfate; Tetradecanoate (n-C14:0); Tetradecenoate (n-C14:1); Trithionate; Tetracycline; Tyramine; L-Tyrosine; Phosphotyrosine; UDP-N-acetyl-D-glucosamine; UDP-N-acetyl-D-galactosamine; UDPglucose; UDPgalactose; UDP-D-glucuronate; UMP; Uracil; Urea; Uridine; L-Valine; Xanthine; Xanthosine 5'-phosphate; Xanthosine; D-Xylose; L-Xylulose; Zinc.

Boundary reactions, cytosol, leaves the system: 2-Octaprenyl-6-hydroxyphenol; 5'-deoxyribose; Aminoacetaldehyde; Lipoate (protein bound); Molybdate; Siroheme.